Sulfur metabolism in Klebsiella sp M5al
Subsystem of AGORA2 Klebsiella sp M5al, a genome-scale metabolic model of Klebsiella sp M5al, version 2.01. It holds 7 reactions and 10 genes.
Reactions are grouped by the subsystem they have in other AGORA2 strains.

reaction | equation | compartment | EC | gene rule | PMID
SADT2: Sulfate adenyltransferase | ATP + GTP + H2O + sulfate -> 5-adenylyl sulfate(2-) + GDP + phosphate + Diphosphate | cytoplasm | 2.7.7.4 | Klebsiella_sp_M5al__.RAST.CDS.4538 and Klebsiella_sp_M5al__.RAST.CDS.4539 | -
SULR: sulfite reductase (NADPH2) | 3 H2O + Hydrogen sulfide + 3 NADP+ <-> 5 H+ + 3 NADPH + Sulfite | cytoplasm | 1.8.2.2 | Klebsiella_sp_M5al__.RAST.CDS.4552 and Klebsiella_sp_M5al__.RAST.CDS.4553 | -
THSFST: Thiosulfate Sulfurtransferase | hydrogen cyanide + thiosulfate(2-) <-> H+ + Sulfite + thiocyanate | cytoplasm | 2.8.1.1 | Klebsiella_sp_M5al__.RAST.CDS.5226 | -
TAUDO: Taurine dioxygenase | 2-Oxoglutarate + O2 + Taurine -> Aminoacetaldehyde + CO2 + H+ + Sulfite + Succinate | cytoplasm | 1.14.11.17 | Klebsiella_sp_M5al__.RAST.CDS.1184 | -
TFMO2: FMN-dependent monooxygenase taurine | Reduced FMN + O2 + Taurine -> Aminoacetaldehyde + FMN + H2O + H+ + Sulfite | cytoplasm | - | Klebsiella_sp_M5al__.RAST.CDS.4580 or Klebsiella_sp_M5al__.RAST.CDS.3381 | -
PAAMOR: AMP,sulfite:thioredoxin-disulfide oxidoreductase(adenosine-5-phosphosulfate-forming) | H2O + Phosphoadenosine phosphosulfate + Reduced thioredoxin -> AMP + 2 H+ + phosphate + Sulfite + Oxidized thioredoxin | cytoplasm | 1.8.4.10 | unknown gene and Klebsiella_sp_M5al__.RAST.CDS.4551 | -
TRDRr: Thioredoxin reductase (EC 1.8.1.9) | H+ + NADPH + Oxidized thioredoxin <-> NADP+ + Reduced thioredoxin | cytoplasm | 1.8.1.9 | Klebsiella_sp_M5al__.RAST.CDS.1884 | -

Genes: Klebsiella_sp_M5al__.RAST.CDS.4551, Klebsiella_sp_M5al__.RAST.CDS.4538, Klebsiella_sp_M5al__.RAST.CDS.4539, Klebsiella_sp_M5al__.RAST.CDS.4552, Klebsiella_sp_M5al__.RAST.CDS.4553, Klebsiella_sp_M5al__.RAST.CDS.1184, Klebsiella_sp_M5al__.RAST.CDS.4580, Klebsiella_sp_M5al__.RAST.CDS.3381, Klebsiella_sp_M5al__.RAST.CDS.5226, Klebsiella_sp_M5al__.RAST.CDS.1884